(R)-cysteate degradation in an organism or community that the file does not name
Subsystem of BF (cumbof/muODE), a genome-scale metabolic model of an organism or community that the file does not name. It holds 7 reactions and 3 genes.

1. L-Aspartate:2-oxoglutarate aminotransferase, EC 2.6.1.1, 2.6.1.57, 2.6.1.27
   2-Oxoglutarate + L-Aspartate <=> Oxaloacetate + L-Glutamate  (cytosol)
   Genes: CR626927_1_1364 or CR626927_1_3791 or CR626927_1_518

2. L-Phenylalanine:2-oxoglutarate aminotransferase, EC 2.6.1.1, 2.6.1.57, 2.6.1.27
   2-Oxoglutarate + L-Phenylalanine <=> L-Glutamate + Phenylpyruvate  (cytosol)
   Genes: CR626927_1_1364 or CR626927_1_3791 or CR626927_1_518

3. L-Tyrosine:2-oxoglutarate aminotransferase, EC 2.6.1.1, 2.6.1.57, 2.6.1.27
   2-Oxoglutarate + L-Tyrosine <=> L-Glutamate + p-hydroxyphenylpyruvate  (cytosol)
   Genes: CR626927_1_1364 or CR626927_1_3791 or CR626927_1_518

4. L-Cysteine:2-oxoglutarate aminotransferase, EC 2.6.1.1, 2.6.1.57, 2.6.1.27
   2-Oxoglutarate + L-Cysteine <=> L-Glutamate + Mercaptopyruvate  (cytosol)
   Genes: CR626927_1_1364 or CR626927_1_3791 or CR626927_1_518

5. L-Cysteate:2-oxoglutarate aminotransferase, EC 2.6.1.1, 2.6.1.57, 2.6.1.27
   2-Oxoglutarate + L-Cysteate <=> L-Glutamate + 3-Sulfopyruvate  (cytosol)
   Genes: CR626927_1_1364 or CR626927_1_3791 or CR626927_1_518

6. 3-Sulfino-L-alanine:2-oxoglutarate aminotransferase, EC 2.6.1.1, 2.6.1.57, 2.6.1.27
   2-Oxoglutarate + 3-Sulfinoalanine <=> L-Glutamate + 3-Sulfinopyruvate  (cytosol)
   Genes: CR626927_1_1364 or CR626927_1_3791 or CR626927_1_518

7. L-erythro-4-Hydroxyglutamate:2-oxoglutarate aminotransferase, EC 2.6.1.1, 2.6.1.57, 2.6.1.27
   2-Oxoglutarate + (2S,4R)-2-amino-4-hydroxypentanedioate <=> L-Glutamate + (2R)-2-hydroxy-4-oxopentanedioate  (cytosol)
   Genes: CR626927_1_1364 or CR626927_1_3791 or CR626927_1_518

Genes: CR626927_1_1364, CR626927_1_3791, CR626927_1_518